Reactions with no subsystem in an organism or community that the file does not name (part 6 of 11)
Subsystem of Model Exported from COBRA Toolbox (pwendering/COMMIT), a genome-scale metabolic model of an organism or community that the file does not name. It holds 2015 reactions and 1209 genes.

831. MNXR138715_c
   2-Deoxy-D-ribose 1-phosphate <=> 2-Deoxy-D-ribose 5-phosphate  (cytosol)

832. MNXR97787_c
   2-Deoxy-D-ribose 5-phosphate => Glyceraldehyde 3-phosphate + Acetaldehyde  (cytosol)
   Genes: Soil538|Soil538.peg.3198

833. MNXR103011_c
   Alpha-D-Ribose 5-phosphate + L-Glutamine + Glyceraldehyde 3-phosphate => H+ + Pyridoxal 5'-phosphate + 3 H2O + L-Glutamate + Phosphate  (cytosol)
   Genes: Soil538|Soil538.peg.353 or (Soil538|Soil538.peg.351 and Soil538|Soil538.peg.353)

834. MNXR95699_c
   Pyridoxal 5'-phosphate + L-Alanine => Pyruvate + Pyridoxamine 5'-phosphate  (cytosol)
   Genes: Soil538|Soil538.peg.5359

835. MNXR103064_c
   Coenzyme A + 2 Flavodoxin semi oxidized + Pyruvate => H+ + CO2 + Acetyl-CoA + 2 Flavodoxin reduced  (cytosol)
   Genes: Soil538|Soil538.peg.3846

836. MNXR109490_c
   Acetyl-CoA + D-Glucosamine 1-phosphate => H+ + Coenzyme A + N-acetyl-alpha-D-glucosamine 1-phosphate  (cytosol)
   Genes: Soil538|Soil538.peg.4902

837. MNXR106519_c
   H+ + UTP + N-acetyl-alpha-D-glucosamine 1-phosphate => Diphosphate + 2 UDP-N-acetyl-D-glucosamine  (cytosol)
   Genes: Soil538|Soil538.peg.4902

838. MNXR95363_c
   2 H2O + Acetyl-CoA => H+ + Coenzyme A + Acetate  (cytosol)
   Genes: Soil538|Soil538.peg.5420

839. MNXR100313_c
   Acetyl-CoA + Glycine <=> L-2-Amino-3-oxobutanoate + Coenzyme A  (cytosol)
   Genes: Soil538|Soil538.peg.4076

840. MNXR96121_c
   L-Allo-threonine + Nicotinamide adenine dinucleotide phosphate <=> H+ + L-2-Amino-3-oxobutanoate + Nicotinamide adenine dinucleotide phosphate - reduced  (cytosol)
   Genes: Soil538|Soil538.peg.3206

841. MNXR106650_c
   Coenzyme A + Malonate semialdehyde + Nicotinamide adenine dinucleotide phosphate <=> CO2 + Acetyl-CoA + Nicotinamide adenine dinucleotide phosphate - reduced  (cytosol)
   Genes: Soil538|Soil538.peg.3576

842. MNXR113995_c
   (3R)-Citramalyl-CoA <=> Acetyl-CoA + Pyruvate  (cytosol)
   Genes: Soil538|Soil538.peg.4280

843. MNXR103067_c
   H2O + Pyruvate + Ubiquinone-8 => CO2 + Ubiquinol-8 + Acetate  (cytosol)
   Genes: Soil538|Soil538.peg.827

844. MNXR103140_c
   H2O + Pyruvate + ATP => 2 H+ + AMP + Phosphoenolpyruvate + Phosphate  (cytosol)
   Genes: Soil538|Soil538.peg.3491 or Soil538|Soil538.peg.4353

845. MNXR97364_c
   Dihydroxyacetone + Phosphoenolpyruvate => Pyruvate + Dihydroxyacetone phosphate  (cytosol)
   Genes: Soil538|Soil538.peg.2010

846. MNXR103379_c
   H+ + Pyruvate => CO2 + Acetaldehyde  (cytosol)
   Genes: Soil538|Soil538.peg.3886

847. MNXR95749_c
   H2O + Acetaldehyde + Nicotinamide adenine dinucleotide => 2 H+ + Nicotinamide adenine dinucleotide - reduced + Acetate  (cytosol)
   Genes: Soil538|Soil538.peg.237 or Soil538|Soil538.peg.2645 or Soil538|Soil538.peg.2773 or Soil538|Soil538.peg.3520 or Soil538|Soil538.peg.4311 or (Soil538|Soil538.peg.1707 and Soil538|Soil538.peg.4599)

848. MNXR95750_c
   H2O + Nicotinamide adenine dinucleotide phosphate + Acetaldehyde => 2 H+ + Acetate + Nicotinamide adenine dinucleotide phosphate - reduced  (cytosol)
   Genes: Soil538|Soil538.peg.3520

849. MNXR141859_c
   deoxyribose 5 phosphate <=> Glyceraldehyde 3-phosphate + Acetaldehyde  (cytosol)
   Genes: Soil538|Soil538.peg.3198

850. MNXR138846_c
   Sedoheptulose 7-phosphate + Glyceraldehyde 3-phosphate <=> D-Erythrose 4-phosphate + D-Fructose 6-phosphate  (cytosol)
   Genes: Soil538|Soil538.peg.4138

851. MNXR138476_c
   L-Glutamine + D-Fructose 6-phosphate => D-Glucosamine 6-phosphate + L-Glutamate  (cytosol)
   Genes: Soil538|Soil538.peg.1811 or Soil538|Soil538.peg.3506 or Soil538|Soil538.peg.5070

852. MNXR138459_c
   H2O + D-Glucosamine 6-phosphate => Ammonium + D-Fructose 6-phosphate  (cytosol)
   Genes: Soil538|Soil538.peg.2950

853. MNXR138575_c
   D-Mannose 6-phosphate <=> D-Fructose 6-phosphate  (cytosol)
   Genes: Soil538|Soil538.peg.4495

854. MNXR138694_c
   ATP + D-Fructose 6-phosphate => H+ + D-Fructose 1,6-bisphosphate + ADP  (cytosol)
   Genes: Soil538|Soil538.peg.2635 or (Soil538|Soil538.peg.4339 and Soil538|Soil538.peg.748)

855. MNXR138346_c
   H2O + D-Fructose 1,6-bisphosphate => Phosphate + D-Fructose 6-phosphate  (cytosol)
   Genes: Soil538|Soil538.peg.4267 or Soil538|Soil538.peg.5365

856. MNXR138699_c
   D-Glucose 6-phosphate <=> D-Fructose 6-phosphate  (cytosol)
   Genes: Soil538|Soil538.peg.927

857. MNXR138824_c
   D-Sorbitol 6-phosphate + Nicotinamide adenine dinucleotide <=> H+ + Nicotinamide adenine dinucleotide - reduced + D-Fructose 6-phosphate  (cytosol)
   Genes: Soil538|Soil538.peg.4788

858. MNXR138866_c
   D-Xylulose 5-phosphate + D-Erythrose 4-phosphate <=> Glyceraldehyde 3-phosphate + D-Fructose 6-phosphate  (cytosol)
   Genes: Soil538|Soil538.peg.3814 or Soil538|Soil538.peg.4137 or (Soil538|Soil538.peg.3091 and Soil538|Soil538.peg.3092) or (Soil538|Soil538.peg.3092 and Soil538|Soil538.peg.3814)

859. MNXR138461_c
   Beta D glucose 6 phosphate <=> D-Fructose 6-phosphate  (cytosol)
   Genes: Soil538|Soil538.peg.927

860. MNXR138987_c
   Phosphate + D-Fructose 6-phosphate => H2O + D-Erythrose 4-phosphate + Acetyl phosphate  (cytosol)
   Genes: Soil538|Soil538.peg.4791

861. MNXR99461_c
   Sedoheptulose 1,7-bisphosphate <=> D-Erythrose 4-phosphate + Dihydroxyacetone phosphate  (cytosol)
   Genes: Soil538|Soil538.peg.3985

862. MNXR104869_c
   D-Xylulose 5-phosphate + D-Erythrose 4-phosphate <=> Glyceraldehyde 3-phosphate + β-D-fructofuranose 6-phosphate  (cytosol)
   Genes: Soil538|Soil538.peg.3091

863. MNXR104868_c
   Alpha-D-Ribose 5-phosphate + D-Xylulose 5-phosphate <=> Sedoheptulose 7-phosphate + Glyceraldehyde 3-phosphate  (cytosol)
   Genes: Soil538|Soil538.peg.3814 or Soil538|Soil538.peg.4137 or (Soil538|Soil538.peg.3091 and Soil538|Soil538.peg.3092) or (Soil538|Soil538.peg.3092 and Soil538|Soil538.peg.3814)

864. MNXR107105_c
   Sedoheptulose 7-phosphate + Glyceraldehyde 3-phosphate <=> D-Xylulose 5-phosphate + ribose 5 phosphate  (cytosol)
   Genes: Soil538|Soil538.peg.4137 or Soil538|Soil538.peg.3814 or Soil538|Soil538.peg.3092 or Soil538|Soil538.peg.3091

865. MNXR106809_c
   ribose 5 phosphate <=> D-Ribulose 5-phosphate  (cytosol)
   Genes: Soil538|Soil538.peg.41 or Soil538|Soil538.peg.1227

866. MNXR97178_c
   D-Ribulose 5-phosphate => H+ + 3,4-dihydroxy-2-butanone 4-phosphate + Formate  (cytosol)
   Genes: Soil538|Soil538.peg.5148

867. MNXR97501_c
   3,4-dihydroxy-2-butanone 4-phosphate + 4-(1-D-Ribitylamino)-5-aminouracil <=> H+ + 6,7-Dimethyl-8-(1-D-ribityl)lumazine + 2 H2O + Phosphate  (cytosol)
   Genes: Soil538|Soil538.peg.4831

868. MNXR103430_c
   H+ + 2 6,7-Dimethyl-8-(1-D-ribityl)lumazine => Riboflavin + 4-(1-D-Ribitylamino)-5-aminouracil  (cytosol)
   Genes: Soil538|Soil538.peg.4183

869. MNXR103429_c
   Riboflavin + ATP => H+ + FMN + ADP  (cytosol)
   Genes: Soil538|Soil538.peg.1124 or Soil538|Soil538.peg.565

870. MNXR106403_c
   Formate + Nicotinamide adenine dinucleotide phosphate <=> CO2 + Nicotinamide adenine dinucleotide phosphate - reduced  (cytosol)
   Genes: Soil538|Soil538.peg.1910

871. MNXR115885_c
   H+ + 2 a menaquinone + Formate => CO2 + 2 a menaquinol  (cytosol)
   Genes: Soil538|Soil538.peg.3764 or Soil538|Soil538.peg.3765

872. MNXR116240_c
   a menaquinol + Fumarate => a menaquinone + Succinate  (cytosol)
   Genes: Soil538|Soil538.peg.2807

873. MNXR123317_c
   2 a menaquinone + (S)-Dihydroorotate => Orotate + 2 a menaquinol  (cytosol)
   Genes: Soil538|Soil538.peg.1107

874. MNXR97419_c
   Menaquinone 6 + (S)-Dihydroorotate <=> Orotate + Menaquinol 6  (cytosol)
   Genes: Soil538|Soil538.peg.1107

875. MNXR102231_c
   Diphosphate + Orotidine 5'-phosphate <=> Orotate + 5-Phospho-alpha-D-ribose 1-diphosphate  (cytosol)
   Genes: Soil538|Soil538.peg.2269

876. MNXR95482_c
   Adenine + 5-Phospho-alpha-D-ribose 1-diphosphate => Diphosphate + AMP  (cytosol)
   Genes: Soil538|Soil538.peg.332

877. MNXR95842_c
   Anthranilate + 5-Phospho-alpha-D-ribose 1-diphosphate <=> Diphosphate + N-(5-Phospho-D-ribosyl)anthranilate  (cytosol)
   Genes: Soil538|Soil538.peg.1043

878. MNXR103156_c
   N-(5-Phospho-D-ribosyl)anthranilate => 1-(2-Carboxyphenylamino)-1-deoxy-D-ribulose 5-phosphate  (cytosol)
   Genes: Soil538|Soil538.peg.4056

879. MNXR100814_c
   H+ + 1-(2-Carboxyphenylamino)-1-deoxy-D-ribulose 5-phosphate => CO2 + H2O + C'-(3-Indolyl)-glycerol 3-phosphate  (cytosol)
   Genes: Soil538|Soil538.peg.4049

880. MNXR104343_c
   L-Serine + C'-(3-Indolyl)-glycerol 3-phosphate => H2O + Glyceraldehyde 3-phosphate + L-Tryptophan  (cytosol)
   Genes: Soil538|Soil538.peg.4047 and Soil538|Soil538.peg.4048

881. MNXR104918_c
   Dihydroxyacetone phosphate <=> Glyceraldehyde 3-phosphate  (cytosol)
   Genes: Soil538|Soil538.peg.4842

882. MNXR103369_c
   D-Ribulose 5-phosphate + L-Glutamine + Glyceraldehyde 3-phosphate => H+ + Pyridoxal 5'-phosphate + 3 H2O + L-Glutamate + Phosphate  (cytosol)
   Genes: Soil538|Soil538.peg.351 or Soil538|Soil538.peg.353

883. MNXR103368_c
   Pyridoxal 5'-phosphate + H2O => Pyridoxal + Phosphate  (cytosol)
   Genes: Soil538|Soil538.peg.2186 or Soil538|Soil538.peg.3139 or Soil538|Soil538.peg.671

884. MNXR103361_c
   ATP + Pyridoxal => H+ + Pyridoxal 5'-phosphate + ADP  (cytosol)

885. MNXR103365_c
   Ammonium + 2 H2O + Pyridoxal + 0.5 O2 <=> 2 Hydrogen peroxide + Pyridoxamine  (cytosol)
   Genes: Soil538|Soil538.peg.1578

886. MNXR103367_c
   2 H2O + O2 + Pyridoxamine => 2 Ammonium + Hydrogen peroxide + Pyridoxal  (cytosol)
   Genes: Soil538|Soil538.peg.1578

887. MNXR103366_c
   Pyridoxine + Nicotinamide adenine dinucleotide phosphate <=> H+ + Pyridoxal + Nicotinamide adenine dinucleotide phosphate - reduced  (cytosol)
   Genes: Soil538|Soil538.peg.362 or Soil538|Soil538.peg.1447 or Soil538|Soil538.peg.1985 or Soil538|Soil538.peg.2066

888. MNXR100277_c
   ATP + L-Glutamate => L-Glutamate 5-phosphate + ADP  (cytosol)
   Genes: Soil538|Soil538.peg.1296

889. MNXR99896_c
   H+ + L-Glutamate 5-phosphate + Nicotinamide adenine dinucleotide phosphate - reduced => L-Glutamate 5-semialdehyde + Nicotinamide adenine dinucleotide phosphate + Phosphate  (cytosol)
   Genes: Soil538|Soil538.peg.1306

890. MNXR103352_c
   H2O + L-Glutamate 5-semialdehyde + Nicotinamide adenine dinucleotide => 2 H+ + Nicotinamide adenine dinucleotide - reduced + L-Glutamate  (cytosol)
   Genes: Soil538|Soil538.peg.5487

891. MNXR95942_c
   H+ + L-Glutamate => CO2 + 4-Aminobutanoate  (cytosol)
   Genes: Soil538|Soil538.peg.3502

892. MNXR100085_c
   H2O + Nicotinamide adenine dinucleotide + L-Glutamate => H+ + Nicotinamide adenine dinucleotide - reduced + Ammonium + 2-Oxoglutarate  (cytosol)
   Genes: Soil538|Soil538.peg.56

893. MNXR100289_c
   H+ + Nicotinamide adenine dinucleotide - reduced + 2-Oxoglutarate + L-Glutamine => Nicotinamide adenine dinucleotide + 2 L-Glutamate  (cytosol)
   Genes: Soil538|Soil538.peg.3962

894. MNXR100288_c
   D-Glutamate <=> L-Glutamate  (cytosol)
   Genes: Soil538|Soil538.peg.4965

895. MNXR100295_c
   ATP + L-Glutamate + TRNA (Glu) => Diphosphate + AMP + L-Glutamyl-tRNA(Glu)  (cytosol)
   Genes: Soil538|Soil538.peg.2084

896. MNXR100294_c
   H+ + Nicotinamide adenine dinucleotide phosphate - reduced + L-Glutamyl-tRNA(Glu) => L-Glutamate 1-semialdehyde + Nicotinamide adenine dinucleotide phosphate + TRNA (Glu)  (cytosol)
   Genes: Soil538|Soil538.peg.3227

897. MNXR99850_c
   L-Glutamate 1-semialdehyde => 5-Amino-4-oxopentanoate  (cytosol)
   Genes: Soil538|Soil538.peg.3079 or Soil538|Soil538.peg.3244

898. MNXR103095_c
   2 5-Amino-4-oxopentanoate => H+ + 2 H2O + Porphobilinogen  (cytosol)
   Genes: Soil538|Soil538.peg.3230

899. MNXR100658_c
   H2O + 4 Porphobilinogen => 4 Ammonium + Hydroxymethylbilane  (cytosol)
   Genes: Soil538|Soil538.peg.3228

900. MNXR105139_c
   Hydroxymethylbilane => H2O + Uroporphyrinogen III  (cytosol)
   Genes: Soil538|Soil538.peg.3229

901. MNXR105140_c
   4 H+ + Uroporphyrinogen III => 4 CO2 + Coproporphyrinogen III  (cytosol)
   Genes: Soil538|Soil538.peg.417

902. MNXR96880_c
   2 H+ + O2 + Coproporphyrinogen III => 2 CO2 + 2 H2O + Protoporphyrinogen IX  (cytosol)
   Genes: Soil538|Soil538.peg.1385

903. MNXR103128_c
   Protoporphyrinogen IX + 1.5 O2 => 3 H2O + Protoporphyrin  (cytosol)
   Genes: Soil538|Soil538.peg.416 or Soil538|Soil538.peg.5265

904. MNXR99471_c
   Fe2+ + Protoporphyrin => 2 H+ + Protoheme  (cytosol)
   Genes: Soil538|Soil538.peg.4106

905. MNXR115959_c
   2 H2O + Protoheme + Farnesyl diphosphate => Diphosphate + 2 hemeO  (cytosol)
   Genes: Soil538|Soil538.peg.4136

906. MNXR139535_c
   H2O + Farnesyl diphosphate + Heme <=> H+ + Diphosphate + hemeO  (cytosol)
   Genes: Soil538|Soil538.peg.4136

907. MNXR138966_c
   Fe2+ + Protoporphyrin <=> 2 H+ + Heme  (cytosol)
   Genes: Soil538|Soil538.peg.4106

908. MNXR103132_c
   Protoporphyrinogen IX + 3 O2 => 3 Hydrogen peroxide + Protoporphyrin  (cytosol)
   Genes: Soil538|Soil538.peg.416

909. MNXR115926_c
   ATP + 2 L-Glutamate + TRNA (Glu) => Diphosphate + AMP + an L-glutamyl-[tRNAGlu]  (cytosol)
   Genes: Soil538|Soil538.peg.732 or Soil538|Soil538.peg.2084

910. MNXR115933_c
   H+ + Nicotinamide adenine dinucleotide phosphate - reduced + an L-glutamyl-[tRNAGlu] => L-Glutamate 1-semialdehyde + Nicotinamide adenine dinucleotide phosphate + TRNA (Glu)  (cytosol)
   Genes: Soil538|Soil538.peg.3227

911. MNXR95852_c
   3-(Imidazol-4-yl)-2-oxopropyl phosphate + L-Glutamate => L-Histidinol phosphate + 2-Oxoglutarate  (cytosol)
   Genes: Soil538|Soil538.peg.2139 or Soil538|Soil538.peg.4059

912. MNXR100642_c
   L-Histidinol phosphate + H2O => L-Histidinol + Phosphate  (cytosol)
   Genes: Soil538|Soil538.peg.4267 or Soil538|Soil538.peg.4674

913. MNXR100587_c
   L-Histidinol + H2O + 2 Nicotinamide adenine dinucleotide => 3 H+ + 2 Nicotinamide adenine dinucleotide - reduced + L-Histidine  (cytosol)
   Genes: Soil538|Soil538.peg.1562 or Soil538|Soil538.peg.4060

914. MNXR100639_c
   L-Histidine => Ammonium + Urocanate  (cytosol)
   Genes: Soil538|Soil538.peg.3671

915. MNXR105150_c
   H2O + Urocanate => 4-Imidazolone-5-propanoate  (cytosol)
   Genes: Soil538|Soil538.peg.3673

916. MNXR100896_c
   H2O + 4-Imidazolone-5-propanoate => H+ + N-Formimidoyl-L-glutamate  (cytosol)
   Genes: Soil538|Soil538.peg.3676

917. MNXR99617_c
   2 H+ + H2O + N-Formimidoyl-L-glutamate => N-Formyl-L-glutamate + Ammonium  (cytosol)
   Genes: Soil538|Soil538.peg.3675

918. MNXR137949_c
   H+ + H2O + 4-Imidazolone-5-propanoate => N Formimino L glutamate  (cytosol)
   Genes: Soil538|Soil538.peg.3676

919. MNXR139092_c
   2 H2O + N Formimino L glutamate => N-Formyl-L-glutamate + 2 Ammonium  (cytosol)
   Genes: Soil538|Soil538.peg.3675

920. MNXR107887_c
   L-Histidinol + Nicotinamide adenine dinucleotide <=> H+ + Nicotinamide adenine dinucleotide - reduced + L Histidinal  (cytosol)
   Genes: Soil538|Soil538.peg.4060

921. MNXR106847_c
   H2O + L Histidinal + Nicotinamide adenine dinucleotide => 2 H+ + Nicotinamide adenine dinucleotide - reduced + L-Histidine  (cytosol)
   Genes: Soil538|Soil538.peg.4060

922. MNXR100291_c
   H+ + 2-Oxoglutarate + L-Glutamine + Nicotinamide adenine dinucleotide phosphate - reduced => Nicotinamide adenine dinucleotide phosphate + 2 L-Glutamate  (cytosol)
   Genes: Soil538|Soil538.peg.2023 or (Soil538|Soil538.peg.2023 and Soil538|Soil538.peg.3845) or (Soil538|Soil538.peg.2225 and Soil538|Soil538.peg.2226)

923. MNXR102221_c
   N2-Acetyl-L-ornithine + L-Glutamate <=> N-Acetyl-L-glutamate + Ornithine  (cytosol)
   Genes: Soil538|Soil538.peg.3958 or Soil538|Soil538.peg.4625

924. MNXR102137_c
   Carbamoyl phosphate + Ornithine <=> H+ + L-Citrulline + Phosphate  (cytosol)
   Genes: Soil538|Soil538.peg.3955 or Soil538|Soil538.peg.4350

925. MNXR138060_c
   L-Citrulline + ATP + L-Aspartate => H+ + Diphosphate + AMP + N(omega)-(L-Arginino)succinate  (cytosol)
   Genes: Soil538|Soil538.peg.3953

926. MNXR95949_c
   L-Citrulline + ATP + L-Aspartate => H+ + Diphosphate + AMP + L Argininosuccinate  (cytosol)
   Genes: Soil538|Soil538.peg.3953

927. MNXR95948_c
   L Argininosuccinate <=> L-Arginine + Fumarate  (cytosol)
   Genes: Soil538|Soil538.peg.3952

928. MNXR95941_c
   H2O + L-Arginine => Ammonium + L-Citrulline  (cytosol)
   Genes: Soil538|Soil538.peg.3638 or Soil538|Soil538.peg.4349 or Soil538|Soil538.peg.866

929. MNXR141840_c
   H2O + L-Arginine => Ammonium + Citrulline  (cytosol)
   Genes: Soil538|Soil538.peg.866 or Soil538|Soil538.peg.4349

930. MNXR141914_c
   ATP + L-Aspartate + Citrulline <=> 2 H+ + Diphosphate + AMP + L Argininosuccinate  (cytosol)
   Genes: Soil538|Soil538.peg.3953

931. MNXR99640_c
   Menaquinol 6 + Fumarate => Menaquinone 6 + Succinate  (cytosol)
   Genes: Soil538|Soil538.peg.1359

932. MNXR113964_c
   (R)-citramalate + Succinyl-CoA <=> (3R)-Citramalyl-CoA + Succinate  (cytosol)
   Genes: Soil538|Soil538.peg.4279

933. MNXR99636_c
   Flavin adenine dinucleotide reduced + Fumarate => H+ + Succinate + Flavin adenine dinucleotide oxidized  (cytosol)
   Genes: Soil538|Soil538.peg.3388 or (Soil538|Soil538.peg.3389 and Soil538|Soil538.peg.3391) or (Soil538|Soil538.peg.2807 and Soil538|Soil538.peg.3390) or Soil538|Soil538.peg.2808

934. MNXR96099_c
   L-Aspartate <=> 2 Ammonium + Fumarate  (cytosol)
   Genes: Soil538|Soil538.peg.5364

935. MNXR97425_c
   (S)-Dihydroorotate + Fumarate => Orotate + Succinate  (cytosol)
   Genes: Soil538|Soil538.peg.3847

936. MNXR102218_c
   Ornithine => L-Proline + Ammonium  (cytosol)
   Genes: Soil538|Soil538.peg.5185

937. MNXR110502_c
   L-Proline + Peptidyl-carrier protein + ATP <=> Diphosphate + AMP + L-Prolyl-[pcp]  (cytosol)
   Genes: Soil538|Soil538.peg.79 or Soil538|Soil538.peg.76 or Soil538|Soil538.peg.4673

938. R12057_c
   Peptidyl-carrier protein + (L-Prolyl)adenylate <=> AMP + L-Prolyl-[pcp]  (cytosol)
   Genes: Soil538|Soil538.peg.79 or Soil538|Soil538.peg.76 or Soil538|Soil538.peg.4673

939. MNXR139796_c
   L-Proline + Flavin adenine dinucleotide oxidized <=> Flavin adenine dinucleotide reduced + (S)-1-pyrroline-5-carboxylate  (cytosol)
   Genes: Soil538|Soil538.peg.5488

940. MNXR138985_c
   4 H2O + Nicotinamide adenine dinucleotide + (S)-1-pyrroline-5-carboxylate => H+ + Nicotinamide adenine dinucleotide - reduced + 2 L-Glutamate  (cytosol)
   Genes: Soil538|Soil538.peg.3411 or Soil538|Soil538.peg.1157 or Soil538|Soil538.peg.606 or Soil538|Soil538.peg.4311 or Soil538|Soil538.peg.4599 or Soil538|Soil538.peg.5487

941. MNXR138701_c
   2-Oxoglutarate + L-Phenylalanine <=> L-Glutamate + Phenylpyruvate  (cytosol)
   Genes: Soil538|Soil538.peg.5485 or Soil538|Soil538.peg.776

942. MNXR104947_c
   2-Oxoglutarate + L-Tryptophan <=> Indolepyruvate + L-Glutamate  (cytosol)
   Genes: Soil538|Soil538.peg.1462 or Soil538|Soil538.peg.776

943. MNXR113546_c
   Pyruvate + L-Tryptophan <=> Indolepyruvate + L-Alanine  (cytosol)
   Genes: Soil538|Soil538.peg.2139 or Soil538|Soil538.peg.4059

944. MNXR105217_c
   L-Valine + Pyruvate <=> 3-Methyl-2-oxobutanoate + L-Alanine  (cytosol)
   Genes: Soil538|Soil538.peg.1841

945. MNXR101702_c
   5,10-Methylenetetrahydrofolate + H2O + 3-Methyl-2-oxobutanoate => 5,6,7,8-Tetrahydrofolate + 2-Dehydropantoate  (cytosol)
   Genes: Soil538|Soil538.peg.1002

946. MNXR100142_c
   L-Serine + 5,6,7,8-Tetrahydrofolate <=> 5,10-Methylenetetrahydrofolate + H2O + Glycine  (cytosol)
   Genes: Soil538|Soil538.peg.5359

947. MNXR101749_c
   5,10-Methylenetetrahydrofolate + Nicotinamide adenine dinucleotide phosphate <=> 5,10-Methenyltetrahydrofolate + Nicotinamide adenine dinucleotide phosphate - reduced  (cytosol)
   Genes: Soil538|Soil538.peg.3435

948. MNXR140119_c
   Nicotinamide adenine dinucleotide phosphate + a 5,10-methylenetetrahydrofolate <=> 5,10-Methenyltetrahydrofolate + Nicotinamide adenine dinucleotide phosphate - reduced  (cytosol)
   Genes: Soil538|Soil538.peg.3435

949. MNXR140117_c
   2 H2O + 5,10-Methenyltetrahydrofolate <=> H+ + FORMYL-THF-GLU-N  (cytosol)
   Genes: Soil538|Soil538.peg.3435

950. MNXR101750_c
   5,10-Methylenetetrahydrofolate + Nicotinamide adenine dinucleotide => Nicotinamide adenine dinucleotide - reduced + 5,10-Methenyltetrahydrofolate  (cytosol)
   Genes: Soil538|Soil538.peg.154 or Soil538|Soil538.peg.3435

951. MNXR101753_c
   H+ + 5,10-Methylenetetrahydrofolate + Flavin adenine dinucleotide reduced => 5-Methyltetrahydrofolate + Flavin adenine dinucleotide oxidized  (cytosol)
   Genes: Soil538|Soil538.peg.2607

952. MNXR138591_c
   5-Methyltetrahydrofolate + L-Homocysteine => H+ + L-Methionine + 5,6,7,8-Tetrahydrofolate  (cytosol)
   Genes: Soil538|Soil538.peg.1121 or Soil538|Soil538.peg.2357

953. MNXR101479_c
   Hydrogen peroxide + L-Methionine => H2O + L-Methionine Sulfoxide  (cytosol)
   Genes: none (spontaneous)

954. MNXR138590_c
   Hydrogen peroxide + L-Methionine => H2O + L-methionine-R-sulfoxide  (cytosol)
   Genes: none (spontaneous)

955. MNXR138594_c
   L-methionine-R-sulfoxide + Reduced thioredoxin => Oxidized thioredoxin + H2O + L-Methionine  (cytosol)
   Genes: Soil538|Soil538.peg.2235 or Soil538|Soil538.peg.2534 or Soil538|Soil538.peg.4120 or Soil538|Soil538.peg.413

956. MNXR101486_c
   Hydrogen peroxide + L-Methionine => H2O + L methionine R oxide  (cytosol)
   Genes: Soil538|Soil538.peg.2235

957. MNXR101485_c
   L methionine R oxide + Reduced thioredoxin => Oxidized thioredoxin + H2O + L-Methionine  (cytosol)
   Genes: Soil538|Soil538.peg.2235

958. MNXR100578_c
   S Methyl L methionine + Homocysteine <=> H+ + 2 L-Methionine  (cytosol)
   Genes: Soil538|Soil538.peg.2849 or Soil538|Soil538.peg.21

959. MNXR141853_c
   Homocysteine + 5-Methyltetrahydrofolate <=> L-Methionine + Tetrahydrofolate  (cytosol)
   Genes: Soil538|Soil538.peg.1121 or Soil538|Soil538.peg.2357

960. MNXR141870_c
   H2O + 3-Methyl-2-oxobutanoate + 5 10 Methylenetetrahydrofolate <=> 2-Dehydropantoate + Tetrahydrofolate  (cytosol)
   Genes: Soil538|Soil538.peg.1002

961. MNXR139015_c
   ATP + L-Glutamate + Tetrahydrofolate <=> H+ + ADP + Phosphate + THF L glutamate  (cytosol)
   Genes: Soil538|Soil538.peg.1289 and Soil538|Soil538.peg.1289

962. MNXR139015_c
   ATP + 5,6,7,8-Tetrahydrofolate + 2 L-Glutamate <=> ADP + Phosphate + THF L glutamate  (cytosol)
   Genes: Soil538|Soil538.peg.1289

963. MNXR140064_c
   Glycine + Nicotinamide adenine dinucleotide + Tetrahydrofolate <=> Nicotinamide adenine dinucleotide - reduced + CO2 + Ammonium + a 5,10-methylenetetrahydrofolate  (cytosol)
   Genes: Soil538|Soil538.peg.1660

964. MNXR140065_c
   Tetrahydrofolate + a [glycine-cleavage complex H protein] N6-aminomethyldihydrolipoyl-L-lysine <=> Ammonium + a [glycine-cleavage complex H protein] N6-dihydrolipoyl-L-lysine + a 5,10-methylenetetrahydrofolate  (cytosol)
   Genes: Soil538|Soil538.peg.1660

965. MNXR122405_c
   Nicotinamide adenine dinucleotide + a [glycine-cleavage complex H protein] N6-dihydrolipoyl-L-lysine <=> H+ + Nicotinamide adenine dinucleotide - reduced + a [glycine-cleavage complex H protein] N6-lipoyl-L-lysine  (cytosol)
   Genes: Soil538|Soil538.peg.3181 or Soil538|Soil538.peg.1660

966. MNXR115908_c
   H+ + Glycine + a [glycine-cleavage complex H protein] N6-lipoyl-L-lysine <=> CO2 + a [glycine-cleavage complex H protein] N6-aminomethyldihydrolipoyl-L-lysine  (cytosol)
   Genes: Soil538|Soil538.peg.1660

967. MNXR140084_c
   L-Serine + Tetrahydrofolate <=> 2 H2O + Glycine + a 5,10-methylenetetrahydrofolate  (cytosol)
   Genes: Soil538|Soil538.peg.5359

968. MNXR139957_c
   2 H2O + 3-Methyl-2-oxobutanoate + a 5,10-methylenetetrahydrofolate <=> 2-Dehydropantoate + Tetrahydrofolate  (cytosol)
   Genes: Soil538|Soil538.peg.1002

969. MNXR97779_c
   H+ + Nicotinamide adenine dinucleotide phosphate - reduced + 2-Dehydropantoate => Nicotinamide adenine dinucleotide phosphate + (R)-Pantoate  (cytosol)

970. MNXR141943_c
   Nicotinamide adenine dinucleotide phosphate + Pantoate <=> H+ + Nicotinamide adenine dinucleotide phosphate - reduced + 2-Dehydropantoate  (cytosol)
   Genes: Soil538|Soil538.peg.740

971. MNXR140865_c
   H+ + DUMP + Nicotinamide adenine dinucleotide phosphate - reduced + a 5,10-methylenetetrahydrofolate => DTMP + Nicotinamide adenine dinucleotide phosphate + Tetrahydrofolate  (cytosol)
   Genes: Soil538|Soil538.peg.516

972. MNXR114983_c
   H+ + Nicotinamide adenine dinucleotide - reduced + a 5,10-methylenetetrahydrofolate => Nicotinamide adenine dinucleotide + a 5-methyltetrahydrofolate  (cytosol)
   Genes: Soil538|Soil538.peg.3845

973. MNXR140088_c
   L-Homocysteine + a 5-methyltetrahydrofolate => L-Methionine + Tetrahydrofolate  (cytosol)
   Genes: Soil538|Soil538.peg.1121

974. MNXR100330_c
   Glycine + 5,6,7,8-Tetrahydrofolate + Nicotinamide adenine dinucleotide => Nicotinamide adenine dinucleotide - reduced + CO2 + Ammonium + 5,10-Methylenetetrahydrofolate  (cytosol)
   Genes: Soil538|Soil538.peg.4724 or (Soil538|Soil538.peg.4246 and Soil538|Soil538.peg.600)

975. MNXR101752_c
   2 H+ + 5,10-Methylenetetrahydrofolate + Nicotinamide adenine dinucleotide phosphate - reduced => 5-Methyltetrahydrofolate + Nicotinamide adenine dinucleotide phosphate  (cytosol)
   Genes: Soil538|Soil538.peg.2607

976. MNXR142121_c
   5-Methyltetrahydrofolate + Nicotinamide adenine dinucleotide <=> H+ + Nicotinamide adenine dinucleotide - reduced + 5 10 Methylenetetrahydrofolate  (cytosol)
   Genes: Soil538|Soil538.peg.2607

977. MNXR141921_c
   DUMP + 5 10 Methylenetetrahydrofolate => DTMP + 7,8-Dihydrofolate  (cytosol)
   Genes: Soil538|Soil538.peg.524

978. MNXR97400_c
   7,8-Dihydrofolate + Nicotinamide adenine dinucleotide phosphate <=> H+ + Nicotinamide adenine dinucleotide phosphate - reduced + Folate  (cytosol)
   Genes: Soil538|Soil538.peg.523 or Soil538|Soil538.peg.5219 or Soil538|Soil538.peg.5216 or Soil538|Soil538.peg.5235

979. MNXR139011_c
   5,6,7,8-Tetrahydrofolate + 2 Nicotinamide adenine dinucleotide <=> 2 H+ + 2 Nicotinamide adenine dinucleotide - reduced + Folate  (cytosol)
   Genes: Soil538|Soil538.peg.523

980. MNXR139013_c
   2 Nicotinamide adenine dinucleotide phosphate + 5,6,7,8-Tetrahydrofolate <=> 2 H+ + 2 Nicotinamide adenine dinucleotide phosphate - reduced + Folate  (cytosol)
   Genes: Soil538|Soil538.peg.523

981. MNXR97399_c
   7,8-Dihydrofolate + Nicotinamide adenine dinucleotide <=> H+ + Nicotinamide adenine dinucleotide - reduced + Folate  (cytosol)
   Genes: Soil538|Soil538.peg.523

982. MNXR139012_c
   H+ + 7,8-Dihydrofolate + Nicotinamide adenine dinucleotide phosphate - reduced => Nicotinamide adenine dinucleotide phosphate + Tetrahydrofolate  (cytosol)
   Genes: Soil538|Soil538.peg.2770

983. MNXR139010_c
   5,6,7,8-Tetrahydrofolate + Nicotinamide adenine dinucleotide <=> H+ + Nicotinamide adenine dinucleotide - reduced + 7,8-Dihydrofolate  (cytosol)
   Genes: Soil538|Soil538.peg.523

984. MNXR100352_c
   H2O + Glycine + O2 => Ammonium + Hydrogen peroxide + Glyoxylate  (cytosol)
   Genes: Soil538|Soil538.peg.3065

985. MNXR100305_c
   H2O + O2 + Glyoxylate => H+ + Hydrogen peroxide + Oxalate  (cytosol)
   Genes: Soil538|Soil538.peg.693

986. MNXR102233_c
   H+ + Oxalate => CO2 + Formate  (cytosol)
   Genes: Soil538|Soil538.peg.3772

987. MNXR138520_c
   2 H2O + (2Z,4E)-2-hydroxy-5-methyl-6-oxohexa-2,4-dienoate <=> 2-Hydroxy-cis-hex-2,4-dienoate + Formate  (cytosol)
   Genes: Soil538|Soil538.peg.2963 or Soil538|Soil538.peg.1858

988. MNXR112589_c
   H+ + Nicotinamide adenine dinucleotide - reduced + trichloroethene + 4 H2O + O2 <=> 2 Formate + 6 Chloride + Nicotinamide adenine dinucleotide  (cytosol)
   Genes: Soil538|Soil538.peg.3636

989. MNXR100331_c
   Glycolate + Nicotinamide adenine dinucleotide <=> H+ + Nicotinamide adenine dinucleotide - reduced + Glyoxylate  (cytosol)
   Genes: Soil538|Soil538.peg.2894

990. MNXR95618_c
   L-Alanine + Glyoxylate <=> Pyruvate + Glycine  (cytosol)
   Genes: Soil538|Soil538.peg.5400

991. MNXR97073_c
   H+ + D-Alanine + H2O + Flavin adenine dinucleotide oxidized <=> Ammonium + Pyruvate + Flavin adenine dinucleotide reduced  (cytosol)
   Genes: Soil538|Soil538.peg.4899

992. MNXR138959_c
   L-Lactate + 2 Ferricytochrome c C42H52FeN8O6S2 <=> 2 H+ + Pyruvate + 2 Ferrocytochrome C  (cytosol)
   Genes: Soil538|Soil538.peg.2916 or Soil538|Soil538.peg.4386

993. MNXR95844_c
   Ammonium + Chorismate <=> H+ + Anthranilate + H2O + Pyruvate  (cytosol)
   Genes: Soil538|Soil538.peg.4051 and Soil538|Soil538.peg.2567

994. MNXR134416_c
   3 Oxo 2 methylpropanoate + L-Alanine <=> L 3 Amino isobutyrate + Pyruvate  (cytosol)
   Genes: Soil538|Soil538.peg.3413

995. MNXR108720_c
   L-Alanine + (S)-Methylmalonate semialdehyde <=> L 3 Amino isobutyrate + Pyruvate  (cytosol)
   Genes: Soil538|Soil538.peg.3413

996. MNXR108721_c
   2-Oxoglutarate + L 3 Amino isobutyrate <=> 2 L-Glutamate + (S)-Methylmalonate semialdehyde  (cytosol)
   Genes: Soil538|Soil538.peg.337 or Soil538|Soil538.peg.4309 or Soil538|Soil538.peg.4596

997. MNXR105000_c
   2-Oxoglutarate + L-Tyrosine <=> 3-(4-Hydroxyphenyl)pyruvate + L-Glutamate  (cytosol)
   Genes: Soil538|Soil538.peg.5485 or Soil538|Soil538.peg.776

998. MNXR96230_c
   L-Valine + 2-Oxoglutarate <=> 3-Methyl-2-oxobutanoate + L-Glutamate  (cytosol)
   Genes: Soil538|Soil538.peg.1026 or Soil538|Soil538.peg.5499

999. MNXR102173_c
   Coenzyme A + 3-Methyl-2-oxobutanoate + Nicotinamide adenine dinucleotide => Nicotinamide adenine dinucleotide - reduced + CO2 + Isobutyryl-CoA  (cytosol)
   Genes: Soil538|Soil538.peg.1518 or (Soil538|Soil538.peg.1518 and Soil538|Soil538.peg.1782) or (Soil538|Soil538.peg.3552 and Soil538|Soil538.peg.421 and Soil538|Soil538.peg.4246)

1000. MNXR115069_c
   Isobutyryl-CoA + an [apo BCAA dehydrogenase E2 protein] N6-dihydrolipoyl-L-lysine <=> an [apo BCAA dehydrogenase E2 protein] N6-S-[2-methylpropanoyl]dihydrolipoyl-L-lysine + Coenzyme A  (cytosol)
   Genes: Soil538|Soil538.peg.1518

1001. MNXR118236_c
   Coenzyme A + isobutanal + Nicotinamide adenine dinucleotide <=> H+ + Nicotinamide adenine dinucleotide - reduced + Isobutyryl-CoA  (cytosol)
   Genes: Soil538|Soil538.peg.2075 or Soil538|Soil538.peg.1780

1002. MNXR114962_c
   H+ + 3-Methyl-2-oxobutanoate + an [apo BCAA dehydrogenase E2 protein] N6-lipoyl-L-lysine => an [apo BCAA dehydrogenase E2 protein] N6-S-[2-methylpropanoyl]dihydrolipoyl-L-lysine + CO2  (cytosol)
   Genes: Soil538|Soil538.peg.1518

1003. MNXR100136_c
   H2O + Reduced glutathione <=> Cys-Gly + L-Glutamate  (cytosol)
   Genes: Soil538|Soil538.peg.1699 or Soil538|Soil538.peg.4833

1004. MNXR95828_c
   H2O + Cys-Gly => Glycine + L-Cysteine  (cytosol)
   Genes: Soil538|Soil538.peg.1024 or Soil538|Soil538.peg.46

1005. MNXR103139_c
   Glycine + ATP + 5-Phospho-beta-D-ribosylamine => H+ + N1-(5-Phospho-D-ribosyl)glycinamide + ADP + Phosphate  (cytosol)
   Genes: Soil538|Soil538.peg.1700

1006. MNXR95695_c
   H+ + Glycine + Succinyl-CoA => Coenzyme A + CO2 + 5-Amino-4-oxopentanoate  (cytosol)
   Genes: Soil538|Soil538.peg.4076

1007. MNXR100790_c
   IscS sulfur acceptor protein + L-Cysteine => IscS with bound sulfur + L-Alanine  (cytosol)
   Genes: Soil538|Soil538.peg.758

1008. MNXR101682_c
   Nicotinamide adenine dinucleotide - reduced + IscS with bound sulfur + MoaD Protein with bound AMP => AMP + IscS sulfur acceptor protein + MoaD Protein with thiocarboxylate + Nicotinamide adenine dinucleotide  (cytosol)
   Genes: Soil538|Soil538.peg.758

1009. MNXR138641_c
   Cyclic pyranopterin monophosphate + 2 MoaD Protein with thiocarboxylate + Cu2+ => 5 H+ + Molybdopterin + 2 MoaD Protein with carboxylate  (cytosol)
   Genes: Soil538|Soil538.peg.1600 or Soil538|Soil538.peg.2316

1010. MNXR101730_c
   H+ + Molybdopterin + ATP <=> Diphosphate + Adenylated molybdopterin  (cytosol)
   Genes: Soil538|Soil538.peg.1601

1011. MNXR101730_c
   ATP + molybdopterin <=> Diphosphate + 2 Adenylated molybdopterin  (cytosol)
   Genes: Soil538|Soil538.peg.3130

1012. MNXR101736_c
   H+ + MoaD Protein with carboxylate + ATP => Diphosphate + MoaD Protein with bound AMP  (cytosol)

1013. MNXR141984_c
   ATP + L-Alanine + UDP MurNAc => H+ + ADP + Phosphate + UDP-N-acetylmuramoyl-L-alanine  (cytosol)
   Genes: Soil538|Soil538.peg.1076

1014. MNXR111941_c
   Putrescine + Pyruvate <=> L-Alanine + 4-Aminobutanal  (cytosol)
   Genes: Soil538|Soil538.peg.3413

1015. MNXR109738_c
   Pyruvate + Taurine <=> L-Alanine + sulfoacetaldehyde  (cytosol)
   Genes: Soil538|Soil538.peg.3413 or Soil538|Soil538.peg.2308 or Soil538|Soil538.peg.4186

1016. MNXR107118_c
   2-Oxoglutarate + Taurine <=> sulfoacetaldehyde + 2 L-Glutamate  (cytosol)
   Genes: Soil538|Soil538.peg.2308 or Soil538|Soil538.peg.4186

1017. MNXR100086_c
   H2O + Nicotinamide adenine dinucleotide phosphate + L-Glutamate <=> H+ + Ammonium + 2-Oxoglutarate + Nicotinamide adenine dinucleotide phosphate - reduced  (cytosol)
   Genes: Soil538|Soil538.peg.2225

1018. MNXR102220_c
   2-Oxoglutarate + Ornithine => L-Glutamate 5-semialdehyde + L-Glutamate  (cytosol)
   Genes: Soil538|Soil538.peg.2074 or Soil538|Soil538.peg.3639

1019. MNXR126234_c
   2-Oxoglutarate + L-Phenylalanine <=> 3-phenyl-2-oxopropanoate + L-Glutamate  (cytosol)
   Genes: Soil538|Soil538.peg.2139

1020. MNXR106540_c
   2-Oxoglutarate + L-Lysine <=> 2 L-Glutamate + (S)-2-amino-6-oxohexanoate  (cytosol)
   Genes: Soil538|Soil538.peg.4596

1021. MNXR100107_c
   L-Glutamine + 2 β-D-fructofuranose 6-phosphate <=> D-Glucosamine 6-phosphate + 2 L-Glutamate  (cytosol)
   Genes: Soil538|Soil538.peg.1811 or Soil538|Soil538.peg.3506

1022. MNXR102526_c
   D-Glucosamine 6-phosphate => D-Glucosamine 1-phosphate  (cytosol)

1023. MNXR107069_c
   methylamine + ATP + 2 L-Glutamate => H+ + N5-methyl-L-glutamine + ADP + Phosphate  (cytosol)
   Genes: Soil538|Soil538.peg.4317

1024. MNXR117795_c
   2 H2O + N5-methyl-L-glutamine <=> 2 Ammonium + N-methyl-L-glutamate  (cytosol)
   Genes: Soil538|Soil538.peg.2021 or Soil538|Soil538.peg.2023

1025. MNXR107070_c
   methylamine + 2 L-Glutamate <=> 2 Ammonium + N-methyl-L-glutamate  (cytosol)
   Genes: Soil538|Soil538.peg.2021 or Soil538|Soil538.peg.2022 or Soil538|Soil538.peg.2023

1026. MNXR140813_c
   Coenzyme F420-1 + GTP + 2 L-Glutamate => H+ + 2 GDP + Phosphate + oxidized coenzyme F420-2  (cytosol)
   Genes: Soil538|Soil538.peg.4503

1027. MNXR100101_c
   Coenzyme F420-1 + GTP + 2 L-Glutamate <=> 2 GDP + Phosphate + oxidized coenzyme F420-2  (cytosol)
   Genes: Soil538|Soil538.peg.4503

1028. MNXR95862_c
   Beta-Alanine + 2-Oxoglutarate <=> Malonate semialdehyde + 2 L-Glutamate  (cytosol)
   Genes: Soil538|Soil538.peg.337 or Soil538|Soil538.peg.4309 or Soil538|Soil538.peg.2308 or Soil538|Soil538.peg.4186 or Soil538|Soil538.peg.5231 or Soil538|Soil538.peg.4596

1029. MNXR134275_c
   DKHP <=> Malonate semialdehyde + Dihydroxyacetone phosphate  (cytosol)
   Genes: Soil538|Soil538.peg.1263

1030. MNXR99460_c
   D-Fructose 1-phosphate <=> D-Glyceraldehyde + Dihydroxyacetone phosphate  (cytosol)
   Genes: Soil538|Soil538.peg.4575

1031. MNXR95709_c
   H+ + Nicotinamide adenine dinucleotide - reduced + D-Glyceraldehyde <=> Nicotinamide adenine dinucleotide + Glycerol  (cytosol)
   Genes: Soil538|Soil538.peg.1714 or Soil538|Soil538.peg.1832 or Soil538|Soil538.peg.2000

1032. MNXR100348_c
   ATP + Glycerol => H+ + Glycerol 3-phosphate + ADP  (cytosol)
   Genes: Soil538|Soil538.peg.1311 or Soil538|Soil538.peg.1987

1033. MNXR127022_c
   Stearoyl-CoA (n-C18:0CoA) + Glycerol 3-phosphate => Coenzyme A + 1-octadecanoyl-sn-glycerol 3-phosphate  (cytosol)
   Genes: Soil538|Soil538.peg.61

1034. MNXR135864_c
   H2O + 2-hexadec-9-enoyl-sn-glycerol 3-phosphate <=> 2 H+ + Glycerol 3-phosphate + hexadecenoate  (cytosol)
   Genes: Soil538|Soil538.peg.594

1035. MNXR120583_c
   Myristoyl ACP + Glycerol 3-phosphate => 1-tetradecanoyl-sn-glycerol 3-phosphate + Acyl carrier protein  (cytosol)
   Genes: Soil538|Soil538.peg.61

1036. MNXR135830_c
   2 H+ + Glycerol 3-phosphate + Octadecenoyl ACP => 1-octadec-11-enoyl-sn-glycerol 3-phosphate + Acyl carrier protein  (cytosol)
   Genes: Soil538|Soil538.peg.61

1037. MNXR135729_c
   H+ + Octadecenoyl ACP + 1-octadec-11-enoyl-sn-glycerol 3-phosphate => 1,2-dioctadec-11-enoyl-sn-glycerol 3-phosphate + Acyl carrier protein  (cytosol)
   Genes: Soil538|Soil538.peg.5120 or Soil538|Soil538.peg.2188 or Soil538|Soil538.peg.2187 or Soil538|Soil538.peg.1388 or Soil538|Soil538.peg.62 or Soil538|Soil538.peg.759 or Soil538|Soil538.peg.1054